KBase model GCF_001685465.1: Histidine metabolism
Organism: Vibrio scophthalmi
15 reactions and 16 genes.
The model file names no subsystems; reactions are grouped by the subsystem or pathway that their identifiers have in BiGG, VMH, KEGG or MetaCyc, so a group may be only a fragment of its pathway.

reaction | equation | compartment | EC | gene rule | PMID
rxn02320_c0: 5-Amino-2-oxopentanoate:2-oxoglutarate aminotransferase | 2-Oxoglutarate + L-histidinol-phosphate ⇌ L-Glutamate + imidazole acetol-phosphate | cytosol | 2.6.1.9 | VSVS12_RS10150 | -
rxn01639_c0: N-Formimino-L-glutamate formiminohydrolase | L-Glutamate + Formamide → H2O + N-Formimino-L-glutamate | cytosol | 3.5.3.8 | VSVS12_RS07820 | -
rxn00789_c0: 1-(5-phospho-D-ribosyl)-ATP:diphosphate phospho-alpha-D-ribosyl-transferase | ATP + PRPP → PPi + H+ + Phosphoribosyl-ATP | cytosol | 2.4.2.17 | VSVS12_RS10160 | -
rxn02834_c0: Phosphoribosyl-ATP pyrophosphohydrolase | H2O + Phosphoribosyl-ATP → PPi + 2 H+ + Phosphoribosyl-AMP | cytosol | 3.6.1.31 | VSVS12_RS10125 | -
rxn02835_c0: 1-(5-phospho-D-ribosyl)-AMP 1,6-hydrolase | H2O + Phosphoribosyl-AMP ⇌ phosphoribosylformiminoaicar-phosphate | cytosol | 3.5.4.19 | VSVS12_RS10125 | -
rxn03175_c0: N-(5'-Phospho-D-ribosylformimino)-5-amino-1- (5''-phospho-D-ribosyl)-4-imidazolecarboxamide ketol-isomerase | H+ + phosphoribosylformiminoaicar-phosphate ⇌ phosphoribulosylformimino-AICAR-phosphate | cytosol | 5.3.1.16 | VSVS12_RS10135 | -
rxn03135_c0: Imidazole-glycerol-3-phosphate synthase | L-Glutamine + phosphoribulosylformimino-AICAR-phosphate → L-Glutamate + 2 H+ + D-erythro-imidazol-glycerol-phosphate + AICAR | cytosol | 2.4.2.-, 4.1.3.-, 4.3.2.10 | VSVS12_RS10140 and VSVS12_RS01725 and VSVS12_RS10130 and VSVS12_RS01730 and VSVS12_RS01930 | -
rxn02473_c0: D-erythro-1-(Imidazol-4-yl)glycerol 3-phosphate hydro-lyase | D-erythro-imidazol-glycerol-phosphate → H2O + imidazole acetol-phosphate | cytosol | 4.2.1.19 | VSVS12_RS10145 | -
rxn02160_c0: L-Histidinol-phosphate phosphohydrolase | H2O + L-histidinol-phosphate → Phosphate + L-Histidinol | cytosol | 3.1.3.15 | VSVS12_RS10145 | -
rxn02159_c0: L-Histidinol:NAD+ oxidoreductase | NAD + L-Histidinol ⇌ NADH + H+ + L-Histidinal | cytosol | 1.1.1.23 | VSVS12_RS10155 | -
rxn00863_c0: L-Histidinal:NAD+ oxidoreductase | H2O + NAD + L-Histidinal → NADH + 2 H+ + L-Histidine | cytosol | 1.1.1.23 | VSVS12_RS10155 | -
rxn00867_c0: L-histidine ammonia-lyase (urocanate-forming) | L-Histidine → NH3 + Urocanate | cytosol | 4.3.1.3 | VSVS12_RS07810 | -
rxn02085_c0: 4,5-Dihydro-4-oxo-5-imidazolepropanoate hydro-lyase | H+ + 4-Imidazolone-5-propanoate ⇌ H2O + Urocanate | cytosol | 4.2.1.49 | VSVS12_RS07815 | -
rxn01642_c0: 4-imidazolone-5-propanoate amidohydrolase | H2O + H+ + 4-Imidazolone-5-propanoate → N-Formimino-L-glutamate | cytosol | 3.5.2.7 | VSVS12_RS07825 | -
rxn02853_c0: Imidazole acetaldehyde:NAD+ oxidoreductase | H2O + NAD + Imidazole acetaldehyde → NADH + 2 H+ + 4-Imidazoleacetate | cytosol | 1.2.1.3 | VSVS12_RS16825 | -

Genes: VSVS12_RS10150, VSVS12_RS07810, VSVS12_RS10160, VSVS12_RS10145, VSVS12_RS10155, VSVS12_RS10125, VSVS12_RS10135, VSVS12_RS07825, VSVS12_RS10140, VSVS12_RS01725, VSVS12_RS10130, VSVS12_RS01730, VSVS12_RS01930, VSVS12_RS16825, VSVS12_RS07820, VSVS12_RS07815